Biosynthesis of cofactors - Frigoriglobus tundricola (part 2 of 2)
KEGG pathway ftj01240
Organism: Frigoriglobus tundricola (Prokaryotes > Bacteria > Planctomycetota > Frigoriglobus)
Derived from the reference map by orthology, which does not show that the pathway is active here.

[Menaquinone biosynthesis, futalosine pathway (module M00930, partly present)]
1. Chorismate => 3-[(1-Carboxyvinyl)oxy]benzoate. Chorismate <=> 3-[(1-Carboxyvinyl)oxy]benzoate + H2O (R10666, EC 4.2.1.151). Catalysed by chorismate dehydratase: FTUN_5692.
2. 3-[(1-Carboxyvinyl)oxy]benzoate => 6-Amino-6-deoxyfutalosine. S-Adenosyl-L-methionine + 3-[(1-Carboxyvinyl)oxy]benzoate + H2O <=> 6-Amino-6-deoxyfutalosine + L-Methionine + HCO3- (R10667, EC 2.5.1.120). Catalysed by aminodeoxyfutalosine synthase: FTUN_3248.
3. 6-Amino-6-deoxyfutalosine => Futalosine. 6-Amino-6-deoxyfutalosine + H2O <=> Futalosine + Ammonia (R10695, EC 3.5.4.40). Catalysed by aminodeoxyfutalosine deaminase: FTUN_2853.
4. Futalosine => Dehypoxanthine futalosine. Reaction R08587. No gene is listed for this step.
5. Dehypoxanthine futalosine => Cyclic dehypoxanthine futalosine. Dehypoxanthine futalosine + S-Adenosyl-L-methionine <=> Cyclic dehypoxanthine futalosine + 5'-Deoxyadenosine + L-Methionine (R08588, EC 1.21.98.1). Catalysed by cyclic dehypoxanthinyl futalosine synthase: FTUN_5691.
6. Cyclic dehypoxanthine futalosine => 1,4-Dihydroxy-6-naphthoate. Cyclic dehypoxanthine futalosine <=> 1,4-Dihydroxy-6-naphthoate + Glycerone (R08589, EC 4.1.99.29). Catalysed by 5,8-dihydroxy-2-naphthoate synthase: FTUN_0970, FTUN_6352, FTUN_8929.

[Thiamine biosynthesis, prokaryotes, AIR (+ DXP/glycine) => TMP/TPP (module M00895, partly present)]
1. Sulfur-carrier protein => Adenylyl-[sulfur-carrier protein]. Reaction R07459. No gene is listed for this step.
2. Adenylyl-[sulfur-carrier protein] => Thiocarboxy-[sulfur-carrier protein]. Reaction R07461. No gene is listed for this step.
3. New starting compound: Glycine => Iminoglycine. Glycine + Oxygen <=> Iminoglycine + Hydrogen peroxide (R07463, EC 1.4.3.19). Catalysed by glycine oxidase: FTUN_4346, FTUN_6839.
4. 1-Deoxy-D-xylulose 5-phosphate + Iminoglycine + Thiocarboxy-[sulfur-carrier protein] => 2-[(2R,5Z)-2-Carboxy-4-methylthiazol-5(2H)-ylidene]ethyl phosphate. 1-Deoxy-D-xylulose 5-phosphate + Iminoglycine + Thiocarboxy-[sulfur-carrier protein] <=> 2-[(2R,5Z)-2-Carboxy-4-methylthiazol-5(2H)-ylidene]ethyl phosphate + Sulfur-carrier protein + 2 H2O (R10247, EC 2.8.1.10). Catalysed by thiazole synthase: FTUN_4987.
5. 2-[(2R,5Z)-2-Carboxy-4-methylthiazol-5(2H)-ylidene]ethyl phosphate => 2-(2-Carboxy-4-methylthiazol-5-yl)ethyl phosphate. Reaction R09977. No gene is listed for this step.
6. New starting compound: Aminoimidazole ribotide => 4-Amino-2-methyl-5-(phosphooxymethyl)pyrimidine. Aminoimidazole ribotide + S-Adenosyl-L-methionine <=> 4-Amino-2-methyl-5-(phosphooxymethyl)pyrimidine + 5'-Deoxyadenosine + L-Methionine + Formate + CO (R03472, EC 4.1.99.17). Catalysed by phosphomethylpyrimidine synthase: FTUN_3177, FTUN_8431.
7. 4-Amino-2-methyl-5-(phosphooxymethyl)pyrimidine => 4-Amino-5-hydroxymethyl-2-methylpyrimidine diphosphate. Reaction R04509. No gene is listed for this step.
8. 4-Amino-5-hydroxymethyl-2-methylpyrimidine diphosphate + 2-(2-Carboxy-4-methylthiazol-5-yl)ethyl phosphate => Thiamin monophosphate. 4-Amino-5-hydroxymethyl-2-methylpyrimidine diphosphate + 2-(2-Carboxy-4-methylthiazol-5-yl)ethyl phosphate <=> Thiamin monophosphate + Diphosphate + CO2 (R10712, EC 2.5.1.3). Catalysed by thiamine-phosphate pyrophosphorylase: FTUN_7574.
9. Thiamin monophosphate => Thiamin diphosphate. ATP + Thiamin monophosphate <=> ADP + Thiamin diphosphate (R00617, EC 2.7.4.16). Catalysed by thiamine-monophosphate kinase: FTUN_7190.

[Biotin biosynthesis, pimeloyl-ACP/CoA => biotin (module M00123, partly present)]
1. Pimeloyl-[acyl-carrier protein] => 8-Amino-7-oxononanoate. Pimeloyl-[acyl-carrier protein] + L-Alanine <=> 8-Amino-7-oxononanoate + Acyl-carrier protein + CO2 (R10124, EC 2.3.1.47). Catalysed by 8-amino-7-oxononanoate synthase: FTUN_0825, FTUN_2903.
2. New starting compound: Pimeloyl-CoA => 8-Amino-7-oxononanoate. Pimeloyl-CoA + L-Alanine <=> 8-Amino-7-oxononanoate + CoA + CO2 (R03210, EC 2.3.1.47). Catalysed by 8-amino-7-oxononanoate synthase: FTUN_0825, FTUN_2903.
3. 8-Amino-7-oxononanoate => 7,8-Diaminononanoate. S-Adenosyl-L-methionine + 8-Amino-7-oxononanoate <=> S-Adenosyl-4-methylthio-2-oxobutanoate + 7,8-Diaminononanoate (R03231, EC 2.6.1.62). Catalysed by adenosylmethionine---8-amino-7-oxononanoate aminotransferase: FTUN_0826.
4. 7,8-Diaminononanoate => Dethiobiotin. Reaction R03182. No gene is listed for this step.
5. Dethiobiotin => Biotin. Dethiobiotin + Sulfur donor + 2 S-Adenosyl-L-methionine + 2 e- + 2 H+ <=> Biotin + 2 L-Methionine + 2 5'-Deoxyadenosine (R01078, EC 2.8.1.6). Catalysed by biotin synthase: FTUN_0824.

[Pyridoxal phosphate biosynthesis, erythrose-4P => pyridoxal-P (module M00124, partly present)]
1. D-Erythrose 4-phosphate <=> 4-Phospho-D-erythronate. Reaction R01825. No gene is listed for this step.
2. 4-Phospho-D-erythronate <=> 2-Oxo-3-hydroxy-4-phosphobutanoate. Reaction R04210. No gene is listed for this step.
3. 2-Oxo-3-hydroxy-4-phosphobutanoate <=> O-Phospho-4-hydroxy-L-threonine. Reaction R05085. No gene is listed for this step.
4. O-Phospho-4-hydroxy-L-threonine => 2-Amino-3-oxo-4-phosphonooxybutyrate. O-Phospho-4-hydroxy-L-threonine + NAD+ <=> 2-Amino-3-oxo-4-phosphonooxybutyrate + NADH + H+ (R05681, EC 1.1.1.262). Catalysed by 4-hydroxythreonine-4-phosphate dehydrogenase: FTUN_0248.
5. 2-Amino-3-oxo-4-phosphonooxybutyrate => 3-Amino-2-oxopropyl phosphate. 2-Amino-3-oxo-4-phosphonooxybutyrate <=> 3-Amino-2-oxopropyl phosphate + CO2 (R07406, EC 1.1.1.262). Catalysed by 4-hydroxythreonine-4-phosphate dehydrogenase: FTUN_0248.
6. 3-Amino-2-oxopropyl phosphate => Pyridoxine phosphate. 3-Amino-2-oxopropyl phosphate + 1-Deoxy-D-xylulose 5-phosphate <=> Pyridoxine phosphate + Orthophosphate + 2 H2O (R05838, EC 2.6.99.2). Catalysed by pyridoxine 5-phosphate synthase: FTUN_5794.
7. Pyridoxine phosphate => Pyridoxal phosphate. Pyridoxine phosphate + Oxygen <=> Hydrogen peroxide + Pyridoxal phosphate (R00278, EC 1.4.3.5). Catalysed by pyridoxamine 5'-phosphate oxidase: FTUN_1562, FTUN_7892.

[C1-unit interconversion, prokaryotes (module M00140, partly present)]
1. Tetrahydrofolate => 5,10-Methylenetetrahydrofolate. 5,10-Methylenetetrahydrofolate + Glycine + H2O <=> Tetrahydrofolate + L-Serine (R00945, EC 2.1.2.1). Catalysed by glycine hydroxymethyltransferase: FTUN_7420.
2. 5,10-Methylenetetrahydrofolate <=> 5,10-Methenyltetrahydrofolate. 5,10-Methylenetetrahydrofolate + NADP+ <=> 5,10-Methenyltetrahydrofolate + NADPH (R01220, EC 1.5.1.5). Catalysed by methylenetetrahydrofolate/methylenetetrahydromethanopterin dehydrogenase (NADP+): FTUN_3065; methylenetetrahydrofolate dehydrogenase (NADP+) / methenyltetrahydrofolate cyclohydrolase: FTUN_6966.
3. 5,10-Methenyltetrahydrofolate <=> 10-Formyltetrahydrofolate. 5,10-Methenyltetrahydrofolate + H2O <=> 10-Formyltetrahydrofolate + H+ (R01655, EC 3.5.4.9). Catalysed by methylenetetrahydrofolate dehydrogenase (NADP+) / methenyltetrahydrofolate cyclohydrolase: FTUN_6966.
4. 10-Formyltetrahydrofolate => Tetrahydrofolate. Reaction R00943. No gene is listed for this step.

[Methanofuran biosynthesis (module M00935, partly present)]
1. D-Glyceraldehyde 3-phosphate => (5-Formylfuran-3-yl)methyl phosphate. (5-Formylfuran-3-yl)methyl phosphate + Orthophosphate + 2 H2O <=> 2 D-Glyceraldehyde 3-phosphate (R10935, EC 4.2.3.153). Catalysed by (5-formylfuran-3-yl)methyl phosphate synthase: FTUN_3137.
2. (5-Formylfuran-3-yl)methyl phosphate => [5-(Aminomethyl)furan-3-yl]methyl phosphate. Reaction R11038. No gene is listed for this step.
3. [5-(Aminomethyl)furan-3-yl]methyl phosphate => [5-(Aminomethyl)furan-3-yl]methyl diphosphate. Reaction R11039. No gene is listed for this step.
4. New starting compound: L-Tyrosine => Tyramine. Reaction R00736. No gene is listed for this step.
5. Tyramine => gamma-Glutamyltyramine. ATP + Tyramine + L-Glutamate <=> ADP + Orthophosphate + gamma-Glutamyltyramine (R10902, EC 6.3.4.24). Catalysed by tyramine---L-glutamate ligase: FTUN_7518.
6. [5-(Aminomethyl)furan-3-yl]methyl diphosphate + gamma-Glutamyltyramine => (4-{4-[2-(gamma-L-Glutamylamino)ethyl]phenoxymethyl}furan-2-yl)methanamine. [5-(Aminomethyl)furan-3-yl]methyl diphosphate + gamma-Glutamyltyramine <=> (4-{4-[2-(gamma-L-Glutamylamino)ethyl]phenoxymethyl}furan-2-yl)methanamine + Diphosphate (R11040, EC 2.5.1.131). Catalysed by (4-(4-[2-(gamma-L-glutamylamino)ethyl]phenoxymethyl)furan-2-yl)methanamine synthase: FTUN_4763.

[Further reactions]
  Sirohydrochlorin => Cobalt-sirohydrochlorin. Sirohydrochlorin + Cobalt ion <=> Cobalt-sirohydrochlorin + 2 H+ (R05807, EC 4.99.1.3). Catalysed by sirohydrochlorin cobaltochelatase: FTUN_3206.
  Hydrogenobyrinate a,c diamide => Cob(II)yrinate a,c diamide. Hydrogenobyrinate a,c diamide + Cobalt ion + ATP + H2O <=> Cob(II)yrinate a,c diamide + Orthophosphate + ADP + H+ (R05227, EC 6.6.1.2). Catalysed by cobaltochelatase CobN: FTUN_6642.
  Demethylmenaquinol => Menaquinol. Demethylmenaquinol + S-Adenosyl-L-methionine <=> Menaquinol + S-Adenosyl-L-homocysteine (R09736, EC 2.1.1.163). Catalysed by demethylmenaquinone methyltransferase / 2-methoxy-6-polyprenyl-1,4-benzoquinol methylase: FTUN_8419.
  4-Hydroxybenzoate + all-trans-Polyprenyl diphosphate => 4-Hydroxy-3-polyprenylbenzoate. all-trans-Polyprenyl diphosphate + 4-Hydroxybenzoate <=> 4-Hydroxy-3-polyprenylbenzoate + Diphosphate (R05000, EC 2.5.1.39). Catalysed by 4-hydroxybenzoate polyprenyltransferase: FTUN_2875.
  4-Hydroxy-3-polyprenylbenzoate => 2-Polyprenylphenol. 2-Polyprenylphenol + CO2 <=> 4-Hydroxy-3-polyprenylbenzoate (R04985, EC 4.1.1.98). Catalysed by 4-hydroxy-3-polyprenylbenzoate decarboxylase: FTUN_0689; flavin prenyltransferase: FTUN_5873.
  2-Methoxy-6-all-trans-polyprenyl-1,4-benzoquinol => 5-Methoxy-2-methyl-3-(all-trans-polyprenyl)benzene-1,4-diol. S-Adenosyl-L-methionine + 2-Methoxy-6-all-trans-polyprenyl-1,4-benzoquinol <=> S-Adenosyl-L-homocysteine + 5-Methoxy-2-methyl-3-(all-trans-polyprenyl)benzene-1,4-diol (R09737, EC 2.1.1.201). Catalysed by demethylmenaquinone methyltransferase / 2-methoxy-6-polyprenyl-1,4-benzoquinol methylase: FTUN_8419.
  Cob(II)yrinate a,c diamide => Adenosyl cobyrinate a,c diamide. 2 ATP + 2 Cob(II)yrinate a,c diamide + [Reduced NADPH---hemoprotein reductase] <=> 2 Triphosphate + 2 Adenosyl cobyrinate a,c diamide + [Oxidized NADPH---hemoprotein reductase] (R12184, EC 2.5.1.17). Catalysed by cob(I)alamin adenosyltransferase: FTUN_4189.
  Dimethylbenzimidazole => N1-(5-Phospho-alpha-D-ribosyl)-5,6-dimethylbenzimidazole. Nicotinate D-ribonucleotide + Dimethylbenzimidazole <=> Nicotinate + N1-(5-Phospho-alpha-D-ribosyl)-5,6-dimethylbenzimidazole + H+ (R04148, EC 2.4.2.21). Catalysed by nicotinate-nucleotide--dimethylbenzimidazole phosphoribosyltransferase: FTUN_3831.
  D-Fructose 6-phosphate => D-Mannose 6-phosphate. D-Mannose 6-phosphate <=> D-Fructose 6-phosphate (R00772, EC 5.3.1.8). Catalysed by mannose-6-phosphate isomerase: FTUN_2848.
  D-Mannose 1-phosphate => GDP-mannose. GTP + D-Mannose 1-phosphate <=> Diphosphate + GDP-mannose (R00885, EC 2.7.7.13). Catalysed by mannose-1-phosphate guanylyltransferase: FTUN_1751.
  6-(Hydroxymethyl)-7,8-dihydropterin => Dihydropteroate. 6-(Hydroxymethyl)-7,8-dihydropterin + 4-Aminobenzoate <=> Dihydropteroate + H2O (R03066, EC 2.5.1.15). Catalysed by dihydropteroate synthase: FTUN_7890.
  6-Hydroxymethyl-7,8-dihydropterin diphosphate => Dihydropteroate. 6-Hydroxymethyl-7,8-dihydropterin diphosphate + 4-Aminobenzoate <=> Diphosphate + Dihydropteroate (R03067, EC 2.5.1.15). Catalysed by dihydropteroate synthase: FTUN_7890.
  Dihydropteroate => Dihydrofolate. ATP + Dihydropteroate + L-Glutamate <=> ADP + Orthophosphate + Dihydrofolate (R02237, EC 6.3.2.12, 6.3.2.17). Catalysed by dihydrofolate synthase / folylpolyglutamate synthase: FTUN_3019.
  Dihydrofolate <=> Tetrahydrofolate. Tetrahydrofolate + NAD+ <=> Dihydrofolate + NADH + H+ (R00936, EC 1.5.1.3). Catalysed by dihydrofolate reductase: FTUN_3175.
  Dihydrofolate <=> Tetrahydrofolate. Tetrahydrofolate + NADP+ <=> Dihydrofolate + NADPH + H+ (R00939, EC 1.5.1.3). Catalysed by dihydrofolate reductase: FTUN_3175.
  D-Glucose 1-phosphate => UDP-glucose. UTP + D-Glucose 1-phosphate <=> Diphosphate + UDP-glucose (R00289, EC 2.7.7.9). Catalysed by UTP--glucose-1-phosphate uridylyltransferase: FTUN_0877.
  UDP-glucose => UDP-glucuronate. UDP-glucose + H2O + 2 NAD+ <=> UDP-glucuronate + 2 NADH + 2 H+ (R00286, EC 1.1.1.22). Catalysed by UDPglucose 6-dehydrogenase: FTUN_2606, FTUN_5617.
  L-Gulonate => L-Gulono-1,4-lactone. L-Gulono-1,4-lactone + H2O <=> L-Gulonate (R02933, EC 3.1.1.17). Catalysed by gluconolactonase: FTUN_4157, FTUN_7320, FTUN_7331.
  3-Aminopropanal => beta-Alanine. 3-Aminopropanal + NAD+ + H2O <=> beta-Alanine + NADH + H+ (R00904, EC 1.2.1.3). Catalysed by aldehyde dehydrogenase (NAD+): FTUN_2019, FTUN_5684.
  L-Glutamate => gamma-L-Glutamyl-L-cysteine. ATP + L-Glutamate + L-Cysteine <=> ADP + Orthophosphate + gamma-L-Glutamyl-L-cysteine (R00894, EC 6.3.2.2). Catalysed by glutamate---cysteine ligase: FTUN_7429.
  7,8-Dihydroneopterin 3'-triphosphate => 7,8-Dihydroneopterin. 7,8-Dihydroneopterin 3'-triphosphate + 3 H2O <=> 7,8-Dihydroneopterin + 3 Orthophosphate (R04620, EC 3.1.3.1). Catalysed by alkaline phosphatase D: FTUN_4126.
  Chorismate => 4-Amino-4-deoxychorismate. Chorismate + L-Glutamine <=> 4-Amino-4-deoxychorismate + L-Glutamate (R01716, EC 2.6.1.85). Catalysed by para-aminobenzoate synthetase component I: FTUN_2887.
  Phylloquinone => Phylloquinol. Phylloquinone + NADH + H+ <=> Phylloquinol + NAD+ (R03816, EC 1.6.5.2). Catalysed by NAD(P)H dehydrogenase (quinone): FTUN_2142, FTUN_2803, FTUN_6861.
  Heme => Heme O. Heme + H2O + trans,trans-Farnesyl diphosphate <=> Heme O + Diphosphate (R07411, EC 2.5.1.141). Catalysed by heme o synthase: FTUN_1357.
  Heme O => Heme A. Heme O + H2O + 2 Acceptor <=> Heme A + 2 Reduced acceptor (R07412, EC 1.17.99.9). Catalysed by heme a synthase: FTUN_1358.
  GTP => 7,8-Dihydroneopterin 3'-triphosphate. GTP + H2O <=> 7,8-Dihydroneopterin 3'-triphosphate + Formate (R00424, EC 3.5.4.16). Catalysed by GTP cyclohydrolase IA: FTUN_3694.
  7,8-Dihydroneopterin 3'-triphosphate => 6-Pyruvoyltetrahydropterin. 7,8-Dihydroneopterin 3'-triphosphate <=> 6-Pyruvoyltetrahydropterin + Triphosphate (R04286, EC 4.2.3.12). Catalysed by 6-pyruvoyltetrahydropterin/6-carboxytetrahydropterin synthase: FTUN_4261, FTUN_8525.
  4-Methyl-5-(2-phosphooxyethyl)thiazole + 4-Amino-5-hydroxymethyl-2-methylpyrimidine diphosphate => Thiamin monophosphate. 4-Amino-5-hydroxymethyl-2-methylpyrimidine diphosphate + 4-Methyl-5-(2-phosphooxyethyl)thiazole <=> Diphosphate + Thiamin monophosphate (R03223, EC 2.5.1.3). Catalysed by thiamine-phosphate pyrophosphorylase: FTUN_7574.
  Menaquinone => Menaquinol. Menaquinone + H+ + NADH <=> Menaquinol + NAD+ (R02964, EC 1.6.5.2). Catalysed by NAD(P)H dehydrogenase (quinone): FTUN_2142, FTUN_2803, FTUN_6861.
  NAD+ => NADP+. ATP + NAD+ <=> ADP + NADP+ (R00104, EC 2.7.1.23). Catalysed by NAD+ kinase: FTUN_3830.
  Dihydrofolate <=> Folate. Dihydrofolate + NAD+ <=> Folate + NADH + H+ (R02235, EC 1.5.1.3). Catalysed by dihydrofolate reductase: FTUN_3175.
  Folate => Tetrahydrofolate. Tetrahydrofolate + 2 NAD+ <=> Folate + 2 NADH + 2 H+ (R00937, EC 1.5.1.3). Catalysed by dihydrofolate reductase: FTUN_3175.
  Tetrahydrofolate <=> THF-L-glutamate. ATP + Tetrahydrofolate + L-Glutamate <=> ADP + Orthophosphate + THF-L-glutamate (R00942, EC 6.3.2.17). Catalysed by dihydrofolate synthase / folylpolyglutamate synthase: FTUN_3019.
  Folate => Tetrahydrofolate. Tetrahydrofolate + 2 NADP+ <=> Folate + 2 NADPH + 2 H+ (R00940, EC 1.5.1.3). Catalysed by dihydrofolate reductase: FTUN_3175.
  Dihydrofolate <=> Folate. Dihydrofolate + NADP+ <=> Folate + NADPH + H+ (R02236, EC 1.5.1.3). Catalysed by dihydrofolate reductase: FTUN_3175.
  Enzyme N6-(dihydrolipoyl)lysine <=> Enzyme N6-(lipoyl)lysine. Enzyme N6-(dihydrolipoyl)lysine + NAD+ <=> Enzyme N6-(lipoyl)lysine + NADH + H+ (R07618, EC 1.8.1.4). Catalysed by dihydrolipoyl dehydrogenase: FTUN_2029, FTUN_3766.
  L-Methionine => S-Adenosyl-L-methionine. Orthophosphate + Diphosphate + S-Adenosyl-L-methionine <=> ATP + L-Methionine + H2O (R00177, EC 2.5.1.6). Catalysed by S-adenosylmethionine synthetase: FTUN_7223.
  Nicotinamide => Nicotinate. Nicotinamide + H2O <=> Nicotinate + Ammonia (R01268, EC 3.5.1.19). Catalysed by nicotinamidase/pyrazinamidase: FTUN_2858.
  Nicotinate => Nicotinate D-ribonucleotide. Nicotinate D-ribonucleotide + Diphosphate + ADP + Orthophosphate <=> Nicotinate + 5-Phospho-alpha-D-ribose 1-diphosphate + ATP + H2O + H+ (R01724, EC 6.3.4.21). Catalysed by nicotinate phosphoribosyltransferase: FTUN_1229.
  Cob(I)alamin => Cobamide coenzyme. ATP + Cob(I)alamin <=> Triphosphate + Cobamide coenzyme (R01492, EC 2.5.1.17). Catalysed by cob(I)alamin adenosyltransferase: FTUN_4189.
  Biopterin => Tetrahydrobiopterin. Tetrahydrobiopterin + 2 NADP+ <=> Biopterin + 2 NADPH + 2 H+ (R01812, EC 1.5.1.33). Catalysed by pteridine reductase: FTUN_5714.
  3-(4-Hydroxyphenyl)pyruvate => Homogentisate. 3-(4-Hydroxyphenyl)pyruvate + Oxygen <=> Homogentisate + CO2 (R02521, EC 1.13.11.27). Catalysed by 4-hydroxyphenylpyruvate dioxygenase: FTUN_0680.
  5,6,7,8-Tetrahydromethanopterin => Tetrahydrosarcinapterin. ATP + 5,6,7,8-Tetrahydromethanopterin + L-Glutamate <=> ADP + Orthophosphate + Tetrahydrosarcinapterin (R09594, EC 6.3.2.33). Catalysed by tetrahydromethanopterin:alpha-L-glutamate ligase: FTUN_8523.
  L-Cysteine => [Enzyme]-S-sulfanylcysteine. [Enzyme]-cysteine + L-Cysteine <=> [Enzyme]-S-sulfanylcysteine + L-Alanine (R07460, EC 2.8.1.7). Catalysed by cysteine desulfurase: FTUN_2548, FTUN_3745, FTUN_7685.
  Octanoic acid => [Lipoyl-carrier protein E2]-N6-octanoyl-L-lysine. ATP + Octanoic acid + Lipoyl-carrier protein E2 <=> [Lipoyl-carrier protein E2]-N6-octanoyl-L-lysine + AMP + Diphosphate (R12429, EC 6.3.1.20). Catalysed by lipoate---protein ligase: FTUN_3132.
  Biopterin => 7,8-Dihydrobiopterin. 7,8-Dihydrobiopterin + NADP+ <=> Biopterin + NADPH + H+ (R12644, EC 1.5.1.33). Catalysed by pteridine reductase: FTUN_5714.
  7,8-Dihydrobiopterin => Tetrahydrobiopterin. Tetrahydrobiopterin + NADP+ <=> 7,8-Dihydrobiopterin + NADPH + H+ (R11765, EC 1.5.1.3, 1.5.1.33). Catalysed by dihydrofolate reductase: FTUN_3175; pteridine reductase: FTUN_5714.
  THF-polyglutamate <=> THF-polyglutamate. ATP + THF-polyglutamate(n) + L-Glutamate <=> ADP + Orthophosphate + THF-polyglutamate(n+1) (R04241, EC 6.3.2.17). Catalysed by dihydrofolate synthase / folylpolyglutamate synthase: FTUN_3019.

[Modules complete in this genome]
  Adenine ribonucleotide biosynthesis, IMP => ADP,ATP (M00049)
  Pyrimidine ribonucleotide biosynthesis, UMP => UDP/UTP,CDP/CTP (M00052)
  NAD biosynthesis, aspartate => quinolinate => NAD (M00115)
  Pantothenate biosynthesis, valine/L-aspartate => pantothenate (M00119)
  Coenzyme A biosynthesis, pantothenate => CoA (M00120)
  Heme biosynthesis, plants and bacteria, glutamate => heme (M00121)
  Siroheme biosynthesis, glutamyl-tRNA => siroheme (M00846)
  Lipoic acid biosynthesis, plants and bacteria, octanoyl-ACP => dihydrolipoyl-E2/H (M00881)
  Molybdenum cofactor biosynthesis, GTP => molybdenum cofactor (M00880)
